A KEGG organism pathway
Organism: Pasteurella multocida subsp. multocida 3480 (Prokaryotes > Bacteria > other Gammaproteobacteria > Pasteurella)
Genes are placed on KEGG's reference pathway by orthology. The organism may not use every step.

Genes:
* NT08PM_1191: D-alanine--D-alanine ligase [K01921; EC 6.3.2.4]
* NT08PM_0901: alanine racemase [K01775; EC 5.1.1.1]
* NT08PM_1197: UDP-N-acetylmuramoyl-tripeptide--D-alanyl-D-alanine ligase [K01929; EC 6.3.2.10]
* NT08PM_1196: phospho-N-acetylmuramoyl-pentapeptide-transferase [K01000; EC 2.7.8.13]
* NT08PM_1193: undecaprenyldiphospho-muramoylpentapeptide beta-N-acetylglucosaminyltransferase [K02563; EC 2.4.1.227]

Name of this pathway: Vancomycin resistance - Pasteurella multocida subsp. multocida 3480
KEGG pathway pul01502
Class: Human Diseases > Drug resistance: antimicrobial

Vancomycin (VCM) is a glycopeptide antibiotic agent that inhibits the synthesis of peptidolgycan in the production of bacterial cell walls. It is active in most Gram-positive bacteria and acts by binding to the D-Ala-D-Ala C-terminus of pentapeptide, thus blocking the addition of subunits to the peptidoglycan backbone. The resistance to VCM was first described among enterococci in the late 1980s in Europe. Subsequently, vancomycin-resistant enteococci (VRE) have been observed in many countries. The genes encoding resistance are carried on plasmids that can tranfer themselves from cell to cell and on tranponsons that can jump from plamids to the chromosome. Up to now, at least six resistance operon types are characterized, namely VanA, VanB, VanC, VanD, VanE and VanG. The VanA and VanB operons are detected on plasmids or in the chromosome, whereas the rest are found in the chromosome. In addition, Streptomyces, which is non-pathogenic, non-glycopeptide-producing actinomycete, also shows high-level resistance to VCM. In Streptomyces, novel genes (vanK and vanJ) are characterized with no counterparts found in the resistance clusters of pathogenic bacteria. The expression of vancomycin resistance pathway is induced by the VanS-VanR two component system, and D-Ala-D-Lac or D-Ala-D-Ser dipsipeptides are formed in place of D-Ala-D-Ala dipeptide. Thus, VCM cannot bind to pentadepsipeptide[D-Lac] or pentadepsipeptide[D-Ser]. The D-Ala-D-Lac variation shows high levels of resistance to VCM, especially in VanA type, wheras the D-Ala-D-Ser variation shows low levels of resistance. The modified pepidoglycan can interact with cross-linking enzymes (PBPs), thus cell wall is successfully formed.

Related pathways:
* Peptidoglycan biosynthesis
